# Carbon metabolism - Bacteroides stercoris
KEGG pathway bste01200
Organism: Bacteroides stercoris (Prokaryotes > Bacteria > Bacteroidota > Bacteroides)
Genes are placed on KEGG's reference pathway by orthology. The organism may not use every step.
Class: Pathway map

Carbon metabolism is the most basic aspect of life. This map presents an overall view of central carbon metabolism, where the number of carbons is shown for each compound denoted by a circle, excluding a cofactor (CoA, CoM, THF, or THMPT) that is replaced by an asterisk. The map contains carbon utilization pathways of glycolysis (map00010), pentose phosphate pathway (map00030), and citrate cycle (map00020), and six known carbon fixation pathways (map00710 and map00720) as well as some pathways of methane metabolism (map00680). The six carbon fixation pathways are: (1) reductive pentose phosphate cycle (Calvin cycle) in plants and cyanobacteria that perform oxygenic photosynthesis, (2) reductive citrate cycle in photosynthetic green sulfur bacteria and some chemolithoautotrophs, (3) 3-hydroxypropionate bi-cycle in photosynthetic green nonsulfur bacteria, two variants of 4-hydroxybutyrate pathways in Crenarchaeota called (4) hydroxypropionate-hydroxybutyrate cycle and (5) dicarboxylate-hydroxybutyrate cycle, and (6) reductive acetyl-CoA pathway in methanogenic bacteria.

## Pentose phosphate pathway (Pentose phosphate cycle) (module M00004, complete in this genome)
1) beta-D-Glucose 6-phosphate => D-Glucono-1,5-lactone 6-phosphate. beta-D-Glucose 6-phosphate + NADP+ <=> D-Glucono-1,5-lactone 6-phosphate + NADPH + H+ (R02736, EC 1.1.1.363, 1.1.1.49). Catalysed by glucose-6-phosphate 1-dehydrogenase: zwf (K6V31_00925). Alternatively: beta-D-Glucose 6-phosphate + NAD+ <=> D-Glucono-1,5-lactone 6-phosphate + NADH + H+ (R10907, EC 1.1.1.363). Catalysed by glucose-6-phosphate 1-dehydrogenase: zwf.
2) D-Glucono-1,5-lactone 6-phosphate => 6-Phospho-D-gluconate. D-Glucono-1,5-lactone 6-phosphate + H2O <=> 6-Phospho-D-gluconate (R02035, EC 3.1.1.31). Catalysed by 6-phosphogluconolactonase: pgl (K6V31_00930).
3) 6-Phospho-D-gluconate => D-Ribulose 5-phosphate. 6-Phospho-D-gluconate + NADP+ <=> D-Ribulose 5-phosphate + CO2 + NADPH + H+ (R01528, EC 1.1.1.44). Catalysed by 6-phosphogluconate dehydrogenase: gnd (K6V31_00920). Alternatively: 6-Phospho-D-gluconate + NAD+ <=> D-Ribulose 5-phosphate + CO2 + NADH + H+ (R10221, EC 1.1.1.343). Catalysed by 6-phosphogluconate dehydrogenase: gnd.
4) D-Ribulose 5-phosphate <=> D-Xylulose 5-phosphate (R01529, EC 5.1.3.1). Catalysed by ribulose-phosphate 3-epimerase: rpe (K6V31_14285).
5) From the product of step 3: D-Ribulose 5-phosphate <=> D-Ribose 5-phosphate. D-Ribose 5-phosphate <=> D-Ribulose 5-phosphate (R01056, EC 5.3.1.6). Catalysed by ribose 5-phosphate isomerase B: rpiB (K6V31_00340).
6) D-Ribose 5-phosphate + D-Xylulose 5-phosphate <=> Sedoheptulose 7-phosphate + D-Glyceraldehyde 3-phosphate. Sedoheptulose 7-phosphate + D-Glyceraldehyde 3-phosphate <=> D-Ribose 5-phosphate + D-Xylulose 5-phosphate (R01641, EC 2.2.1.1). Catalysed by transketolase: K6V31_00345.
7) Sedoheptulose 7-phosphate + D-Glyceraldehyde 3-phosphate <=> D-Erythrose 4-phosphate + D-Fructose 6-phosphate (R08575, EC 2.2.1.2). Catalysed by transaldolase: fsa (K6V31_15855).
8) D-Erythrose 4-phosphate + D-Xylulose 5-phosphate <=> D-Fructose 6-phosphate + D-Glyceraldehyde 3-phosphate. D-Fructose 6-phosphate + D-Glyceraldehyde 3-phosphate <=> D-Erythrose 4-phosphate + D-Xylulose 5-phosphate (R01067, EC 2.2.1.1). Catalysed by transketolase: K6V31_00345.
9) D-Fructose 6-phosphate <=> alpha-D-Glucose 6-phosphate. alpha-D-Glucose 6-phosphate <=> D-Fructose 6-phosphate (R13199, EC 5.3.1.9). Catalysed by glucose-6-phosphate isomerase: K6V31_07675; glucose-6-phosphate isomerase, archaeal: K6V31_10165, K6V31_10180.
10) alpha-D-Glucose 6-phosphate <=> beta-D-Glucose 6-phosphate (R02739, EC 5.3.1.9). Catalysed by glucose-6-phosphate isomerase: K6V31_07675; glucose-6-phosphate isomerase, archaeal: K6V31_10165, K6V31_10180.

## Glycolysis (Embden-Meyerhof pathway), glucose => pyruvate (module M00001, complete in this genome)
1) alpha-D-Glucose => alpha-D-Glucose 6-phosphate. ATP + alpha-D-Glucose <=> ADP + alpha-D-Glucose 6-phosphate (R01786, EC 2.7.1.2). Catalysed by glucokinase: K6V31_10175, K6V31_12420, K6V31_14005, K6V31_14210.
2) alpha-D-Glucose 6-phosphate <=> D-Fructose 6-phosphate. Reaction R13199 (K6V31_07675, K6V31_10165, K6V31_10180), as in step 9 of module M00004.
3) D-Fructose 6-phosphate => D-Fructose 1,6-bisphosphate. ATP + D-Fructose 6-phosphate <=> ADP + D-Fructose 1,6-bisphosphate (R00756, EC 2.7.1.11). Catalysed by 6-phosphofructokinase 1: pfkA (K6V31_07395); ATP-dependent phosphofructokinase / diphosphate-dependent phosphofructokinase: K6V31_11260.
4) D-Fructose 1,6-bisphosphate <=> Glycerone phosphate + D-Glyceraldehyde 3-phosphate (R01068, EC 4.1.2.13). Catalysed by fructose-bisphosphate aldolase, class II: K6V31_05760.
5) Glycerone phosphate <=> D-Glyceraldehyde 3-phosphate. D-Glyceraldehyde 3-phosphate <=> Glycerone phosphate (R01015, EC 5.3.1.1). Catalysed by triosephosphate isomerase (TIM): tpiA (K6V31_14145).
6) D-Glyceraldehyde 3-phosphate <=> 3-Phospho-D-glyceroyl phosphate. D-Glyceraldehyde 3-phosphate + Orthophosphate + NAD+ <=> 3-Phospho-D-glyceroyl phosphate + NADH + H+ (R01061, EC 1.2.1.12). Catalysed by glyceraldehyde 3-phosphate dehydrogenase (phosphorylating): gap (K6V31_14665).
7) 3-Phospho-D-glyceroyl phosphate <=> 3-Phospho-D-glycerate. ATP + 3-Phospho-D-glycerate <=> ADP + 3-Phospho-D-glyceroyl phosphate (R01512, EC 2.7.2.3). Catalysed by phosphoglycerate kinase: K6V31_15760.
8) 3-Phospho-D-glycerate <=> 2-Phospho-D-glycerate. 2-Phospho-D-glycerate <=> 3-Phospho-D-glycerate (R01518, EC 5.4.2.12). Catalysed by 2,3-bisphosphoglycerate-independent phosphoglycerate mutase: gpmI (K6V31_11515); 2,3-bisphosphoglycerate-independent phosphoglycerate mutase: K6V31_08900.
9) 2-Phospho-D-glycerate <=> Phosphoenolpyruvate. 2-Phospho-D-glycerate <=> Phosphoenolpyruvate + H2O (R00658, EC 4.2.1.11). Catalysed by enolase 1/2/3: eno (K6V31_05805).
10) Phosphoenolpyruvate => Pyruvate. ATP + Pyruvate <=> ADP + Phosphoenolpyruvate (R00200, EC 2.7.1.40). Catalysed by pyruvate kinase: pyk (K6V31_10115).

## Glycine cleavage system (module M00621, complete in this genome)
1) Glycine + Lipoylprotein <=> [Protein]-S8-aminomethyldihydrolipoyllysine + CO2 (R03425, EC 1.4.4.2). Catalysed by glycine cleavage system P protein (glycine dehydrogenase): gcvP (K6V31_01665).
2) [Protein]-S8-aminomethyldihydrolipoyllysine + Tetrahydrofolate <=> Dihydrolipoylprotein + 5,10-Methylenetetrahydrofolate + Ammonia (R04125, EC 2.1.2.10). Catalysed by glycine cleavage system T protein (aminomethyltransferase): gcvT (K6V31_05775).
3) Dihydrolipoylprotein => Lipoylprotein. Dihydrolipoylprotein + NAD+ <=> Lipoylprotein + NADH + H+ (R03815, EC 1.8.1.4). Catalysed by dihydrolipoyl dehydrogenase: lpdA (K6V31_10725).
4) From the substrate of step 2: Glycine + Tetrahydrofolate => Ammonia + 5,10-Methylenetetrahydrofolate. Glycine + Tetrahydrofolate + NAD+ <=> 5,10-Methylenetetrahydrofolate + Ammonia + CO2 + NADH + H+ (R01221, EC 1.4.1.27). Catalysed by glycine cleavage system P protein (glycine dehydrogenase): gcvP; dihydrolipoyl dehydrogenase: lpdA; glycine cleavage system T protein (aminomethyltransferase): gcvT; glycine cleavage system H protein: gcvH (K6V31_09745).

## Serine biosynthesis, glycerate-3P => serine (module M00020, complete in this genome)
1) 3-Phospho-D-glycerate => 3-Phosphonooxypyruvate. 3-Phospho-D-glycerate + NAD+ <=> 3-Phosphonooxypyruvate + NADH + H+ (R01513, EC 1.1.1.95). Catalysed by D-3-phosphoglycerate dehydrogenase / 2-oxoglutarate reductase: K6V31_01620.
2) 3-Phosphonooxypyruvate => O-Phospho-L-serine. O-Phospho-L-serine + 2-Oxoglutarate <=> 3-Phosphonooxypyruvate + L-Glutamate (R04173, EC 2.6.1.52). Catalysed by phosphoserine aminotransferase: serC (K6V31_01615).
3) O-Phospho-L-serine => L-Serine. O-Phospho-L-serine + H2O <=> L-Serine + Orthophosphate (R00582, EC 3.1.3.3). Catalysed by phosphoserine phosphatase: serB (K6V31_03095).

## Citrate cycle, first carbon oxidation, oxaloacetate => 2-oxoglutarate (module M00010, complete in this genome)
1) Oxaloacetate + Acetyl-CoA <=> Citrate. Citrate + CoA <=> Acetyl-CoA + H2O + Oxaloacetate (R00351, EC 2.3.3.1, 2.3.3.5). Catalysed by citrate synthase: K6V31_07415.
2) Citrate => Isocitrate. Citrate <=> cis-Aconitate + H2O (R01325, EC 4.2.1.3). Catalysed by aconitate hydratase: K6V31_07425. Then: Isocitrate <=> cis-Aconitate + H2O (R01900, EC 4.2.1.3). Catalysed by aconitate hydratase: K6V31_07425. Alternatively: Citrate <=> Isocitrate (R01324, EC 4.2.1.3). Catalysed by aconitate hydratase: K6V31_07425.
3) Isocitrate => 2-Oxoglutarate. Isocitrate + NADP+ <=> Oxalosuccinate + NADPH + H+ (R01899, EC 1.1.1.42). Catalysed by isocitrate dehydrogenase: icd (K6V31_07420). Then: Oxalosuccinate <=> 2-Oxoglutarate + CO2 (R00268, EC 1.1.1.42). Catalysed by isocitrate dehydrogenase: icd. Alternatively: Isocitrate + NADP+ <=> 2-Oxoglutarate + CO2 + NADPH + H+ (R00267, EC 1.1.1.42). Catalysed by isocitrate dehydrogenase: icd.

## Pyruvate oxidation, pyruvate => acetyl-CoA (module M00307, complete in this genome)
1) Pyruvate + Thiamin diphosphate => 2-(alpha-Hydroxyethyl)thiamine diphosphate. Reaction R00014. No gene is listed for this step.
2) 2-(alpha-Hydroxyethyl)thiamine diphosphate + Enzyme N6-(lipoyl)lysine => [Dihydrolipoyllysine-residue acetyltransferase] S-acetyldihydrolipoyllysine + Thiamin diphosphate. Reaction R03270. No gene is listed for this step.
3) [Dihydrolipoyllysine-residue acetyltransferase] S-acetyldihydrolipoyllysine => Acetyl-CoA + Enzyme N6-(dihydrolipoyl)lysine. Reaction R02569. No gene is listed for this step.
- Alternative to steps 1-3: Pyruvate => Acetyl-CoA. Pyruvate + CoA + NAD+ <=> Acetyl-CoA + CO2 + NADH + H+ (R00209, EC 1.2.1.104). Catalysed by dihydrolipoyl dehydrogenase: lpdA. Alternatively: 2 Reduced ferredoxin + Acetyl-CoA + CO2 + 2 H+ <=> 2 Oxidized ferredoxin + Pyruvate + CoA (R01196, EC 1.2.7.1, 1.2.7.11). Catalysed by 2-oxoglutarate/2-oxoacid ferredoxin oxidoreductase subunit alpha: K6V31_00320, K6V31_10015; 2-oxoglutarate/2-oxoacid ferredoxin oxidoreductase subunit beta: K6V31_00315, K6V31_10020; pyruvate-ferredoxin/flavodoxin oxidoreductase: nifJ (K6V31_15215). Alternatively: Pyruvate + CoA + Oxidized flavodoxin <=> Acetyl-CoA + CO2 + Reduced flavodoxin (R10866, EC 1.2.8.1). Catalysed by pyruvate-ferredoxin/flavodoxin oxidoreductase: nifJ.
4) Enzyme N6-(dihydrolipoyl)lysine => Enzyme N6-(lipoyl)lysine. Enzyme N6-(dihydrolipoyl)lysine + NAD+ <=> Enzyme N6-(lipoyl)lysine + NADH + H+ (R07618, EC 1.8.1.4). Catalysed by dihydrolipoyl dehydrogenase: lpdA.

## Cysteine biosynthesis, serine => cysteine (module M00021, complete in this genome)
1) L-Serine => O-Acetyl-L-serine. L-Serine + Acetyl-CoA <=> O-Acetyl-L-serine + CoA (R00586, EC 2.3.1.30). Catalysed by serine O-acetyltransferase: K6V31_02420, K6V31_10465, K6V31_12810.
2) O-Acetyl-L-serine + Hydrogen sulfide => L-Cysteine. O-Acetyl-L-serine + Hydrogen sulfide <=> L-Cysteine + Acetate (R00897, EC 2.5.1.47). Catalysed by cysteine synthase: cysK (K6V31_06450), cysK (K6V31_10460).

## Phosphate acetyltransferase-acetate kinase pathway, acetyl-CoA => acetate (module M00579, complete in this genome)
1) Acetyl-CoA <=> Acetyl phosphate. Acetyl-CoA + Orthophosphate <=> CoA + Acetyl phosphate (R00230, EC 2.3.1.8). Catalysed by phosphate acetyltransferase: pta (K6V31_11965).
2) Acetyl phosphate <=> Acetate. ATP + Acetate <=> ADP + Acetyl phosphate (R00315, EC 2.7.2.1). Catalysed by acetate kinase: K6V31_11970.

## CAM (Crassulacean acid metabolism), light (module M00169, complete in this genome)
1) (S)-Malate <=> Pyruvate + CO2. (S)-Malate + NADP+ <=> Pyruvate + CO2 + NADPH + H+ (R00216, EC 1.1.1.40). Catalysed by malate dehydrogenase (oxaloacetate-decarboxylating)(NADP+): K6V31_06985.
2) Pyruvate => Phosphoenolpyruvate. ATP + Pyruvate + Orthophosphate <=> AMP + Phosphoenolpyruvate + Diphosphate (R00206, EC 2.7.9.1). Catalysed by pyruvate, orthophosphate dikinase: ppdK (K6V31_01905).

## Reductive citrate cycle (Arnon-Buchanan cycle) (module M00173, partly present)
1) Acetyl-CoA <=> Pyruvate. Reaction R01196 (K6V31_00320, K6V31_10015, K6V31_00315, K6V31_10020, nifJ), as in the alternative to steps 1-3 of module M00307. Alternatively: Reaction R10866 (nifJ), as in the alternative to steps 1-3 of module M00307.
2) Pyruvate => Phosphoenolpyruvate. Reaction R00206 (ppdK), as in step 2 of module M00169.
3) Phosphoenolpyruvate => Oxaloacetate. Reaction R00345. No gene is listed for this step.
- Alternative to steps 2-3: Pyruvate => Oxaloacetate. ATP + Pyruvate + HCO3- <=> ADP + Orthophosphate + Oxaloacetate (R00344, EC 6.4.1.1). Catalysed by pyruvate carboxylase subunit B: K6V31_01550, K6V31_15575.
4) Oxaloacetate <=> (S)-Malate. (S)-Malate + NAD+ <=> Oxaloacetate + NADH + H+ (R00342, EC 1.1.1.37). Catalysed by malate dehydrogenase: K6V31_12380, mdh (K6V31_14085).
5) (S)-Malate <=> Fumarate. (S)-Malate <=> Fumarate + H2O (R01082, EC 4.2.1.2). Catalysed by fumarate hydratase, class I: K6V31_08665.
6) Fumarate <=> Succinate. Quinone + Succinate <=> Hydroquinone + Fumarate (R02164, EC 1.3.5.1). Catalysed by succinate dehydrogenase flavoprotein subunit: K6V31_10380; succinate dehydrogenase iron-sulfur subunit: K6V31_10385; succinate dehydrogenase cytochrome b subunit: K6V31_10375.
7) Succinate <=> Succinyl-CoA. Reaction R00405. No gene is listed for this step.
8) Succinyl-CoA <=> 2-Oxoglutarate. 2 Reduced ferredoxin + Succinyl-CoA + CO2 + 2 H+ <=> 2 Oxidized ferredoxin + 2-Oxoglutarate + CoA (R01197, EC 1.2.7.11, 1.2.7.3). Catalysed by 2-oxoglutarate/2-oxoacid ferredoxin oxidoreductase subunit alpha: K6V31_00320, K6V31_10015; 2-oxoglutarate/2-oxoacid ferredoxin oxidoreductase subunit beta: K6V31_00315, K6V31_10020; 2-oxoglutarate ferredoxin oxidoreductase subunit delta: K6V31_00325; 2-oxoglutarate ferredoxin oxidoreductase subunit gamma: K6V31_00310.
9) 2-Oxoglutarate <=> Isocitrate. Reaction R00267 (icd), as in step 3 of module M00010.
10) Isocitrate => cis-Aconitate. Reaction R01900 (K6V31_07425), as in step 2 of module M00010.
11) cis-Aconitate => Citrate. Reaction R01325 (K6V31_07425), as in step 2 of module M00010.
12) Citrate => (3S)-Citryl-CoA. Reaction R01322. No gene is listed for this step.
13) (3S)-Citryl-CoA => Oxaloacetate + Acetyl-CoA. Reaction R00354. No gene is listed for this step.

## Semi-phosphorylative Entner-Doudoroff pathway, gluconate => glycerate-3P (module M00308, partly present)
1) D-Gluconic acid => 2-Dehydro-3-deoxy-D-gluconate. Reaction R01538. No gene is listed for this step.
2) 2-Dehydro-3-deoxy-D-gluconate => 2-Dehydro-3-deoxy-6-phospho-D-gluconate. ATP + 2-Dehydro-3-deoxy-D-gluconate <=> ADP + 2-Dehydro-3-deoxy-6-phospho-D-gluconate (R01541, EC 2.7.1.45). Catalysed by 2-dehydro-3-deoxygluconokinase: K6V31_03885, K6V31_15945.
3) 2-Dehydro-3-deoxy-6-phospho-D-gluconate <=> D-Glyceraldehyde 3-phosphate + Pyruvate (R05605, EC 4.1.2.14). Catalysed by 2-dehydro-3-deoxyphosphogluconate aldolase / (4S)-4-hydroxy-2-oxoglutarate aldolase: K6V31_03880.
4) D-Glyceraldehyde 3-phosphate <=> 3-Phospho-D-glyceroyl phosphate. Reaction R01061 (gap), as in step 6 of module M00001.
5) 3-Phospho-D-glyceroyl phosphate <=> 3-Phospho-D-glycerate. Reaction R01512 (K6V31_15760), as in step 7 of module M00001.

## Propanoyl-CoA metabolism, propanoyl-CoA => succinyl-CoA (module M00741, partly present)
1) Propanoyl-CoA => (S)-Methylmalonyl-CoA. Reaction R01859. No gene is listed for this step.
2) (S)-Methylmalonyl-CoA => (R)-Methylmalonyl-CoA. (R)-Methylmalonyl-CoA <=> (S)-Methylmalonyl-CoA (R02765, EC 5.1.99.1). Catalysed by methylmalonyl-CoA/ethylmalonyl-CoA epimerase: mce (K6V31_05730).
3) (R)-Methylmalonyl-CoA <=> Succinyl-CoA (R00833, EC 5.4.99.2). Catalysed by methylmalonyl-CoA mutase: scpA (K6V31_07595), mutA (K6V31_07600).

## Further reactions
- (2S)-Ethylmalonyl-CoA <=> (2R)-Ethylmalonyl-CoA (R09979, EC 5.1.99.1). Catalysed by methylmalonyl-CoA/ethylmalonyl-CoA epimerase: mce.
- D-Erythrose 4-phosphate + Glycerone phosphate => Sedoheptulose 1,7-bisphosphate. Sedoheptulose 1,7-bisphosphate <=> Glycerone phosphate + D-Erythrose 4-phosphate (R01829, EC 4.1.2.13). Catalysed by fructose-bisphosphate aldolase, class II: K6V31_05760.
- Glycine => L-Serine. 5,10-Methylenetetrahydrofolate + Glycine + H2O <=> Tetrahydrofolate + L-Serine (R00945, EC 2.1.2.1). Catalysed by glycine hydroxymethyltransferase: K6V31_02320.
- Hydroxypyruvate => D-Glycerate. D-Glycerate + NAD+ <=> Hydroxypyruvate + NADH + H+ (R01388, EC 1.1.1.29). Catalysed by glycerate dehydrogenase: K6V31_01515.
- Acetate => Acetyl-CoA. ATP + Acetate + CoA <=> AMP + Diphosphate + Acetyl-CoA (R00235, EC 6.2.1.1). Catalysed by acetyl-CoA synthetase: K6V31_12195.
- Formate + Tetrahydrofolate => 10-Formyltetrahydrofolate. Tetrahydrofolate + Formate + ATP <=> ADP + Orthophosphate + 10-Formyltetrahydrofolate (R00943, EC 6.3.4.3). Catalysed by formate--tetrahydrofolate ligase: K6V31_02315.
- 10-Formyltetrahydrofolate => 5,10-Methenyltetrahydrofolate. 5,10-Methenyltetrahydrofolate + H2O <=> 10-Formyltetrahydrofolate + H+ (R01655, EC 3.5.4.9). Catalysed by methylenetetrahydrofolate dehydrogenase (NADP+) / methenyltetrahydrofolate cyclohydrolase: folD (K6V31_04960); methenyltetrahydrofolate cyclohydrolase: K6V31_09190.
- 5,10-Methenyltetrahydrofolate => 5,10-Methylenetetrahydrofolate. 5,10-Methylenetetrahydrofolate + NADP+ <=> 5,10-Methenyltetrahydrofolate + NADPH (R01220, EC 1.5.1.5). Catalysed by methylenetetrahydrofolate dehydrogenase (NADP+) / methenyltetrahydrofolate cyclohydrolase: folD.
- 5,10-Methylenetetrahydrofolate => 5-Methyltetrahydrofolate. 5-Methyltetrahydrofolate + NAD+ <=> 5,10-Methylenetetrahydrofolate + NADH + H+ (R07168, EC 1.5.1.54). Catalysed by methylenetetrahydrofolate reductase (NADH): metF (K6V31_08960).
- Oxaloacetate => Phosphoenolpyruvate. ATP + Oxaloacetate <=> ADP + Phosphoenolpyruvate + CO2 (R00341, EC 4.1.1.49). Catalysed by phosphoenolpyruvate carboxykinase (ATP): pckA (K6V31_10045).
- D-Ribose 5-phosphate <=> 5-Phospho-alpha-D-ribose 1-diphosphate. ATP + D-Ribose 5-phosphate <=> AMP + 5-Phospho-alpha-D-ribose 1-diphosphate (R01049, EC 2.7.6.1). Catalysed by ribose-phosphate pyrophosphokinase: K6V31_02505.
- (Z)-But-2-ene-1,2,3-tricarboxylate <=> (2S,3R)-3-Hydroxybutane-1,2,3-tricarboxylate. (2S,3R)-3-Hydroxybutane-1,2,3-tricarboxylate <=> (Z)-But-2-ene-1,2,3-tricarboxylate + H2O (R04425, EC 4.2.1.99). Catalysed by aconitate hydratase A / 2-methylisocitrate dehydratase: K6V31_07425.
- 2-Oxoglutarate => Succinyl-CoA. 2-Oxoglutarate + CoA + NAD+ <=> Succinyl-CoA + CO2 + NADH + H+ (R08549, EC 1.2.1.105). Catalysed by dihydrolipoyl dehydrogenase: lpdA.
- alpha-D-Glucose 6-phosphate <=> beta-D-Fructose 6-phosphate (R02740, EC 5.3.1.9). Catalysed by glucose-6-phosphate isomerase: K6V31_07675; glucose-6-phosphate isomerase, archaeal: K6V31_10165, K6V31_10180.
- L-Serine => Ammonia + Pyruvate. L-Serine <=> Pyruvate + Ammonia (R00220, EC 4.3.1.17). Catalysed by L-serine dehydratase: K6V31_05465.

## Modules complete in this genome
- Serine biosynthesis, glycerate-3P => serine (M00020)
- Cysteine biosynthesis, serine => cysteine (M00021)
- Citrate cycle, first carbon oxidation, oxaloacetate => 2-oxoglutarate (M00010)
- Glycolysis, core module involving three-carbon compounds (M00002)
- Pentose phosphate pathway (Pentose phosphate cycle) (M00004)
- PRPP biosynthesis, ribose-5P => PRPP (M00005)
- Pentose phosphate pathway, oxidative phase, glucose-6P => ribulose-5P (M00006)
- Glycolysis (Embden-Meyerhof pathway), glucose => pyruvate (M00001)
- Pentose phosphate pathway, non-oxidative phase, fructose-6P => ribose-5P (M00007)
- Glycine cleavage system (M00621)
- Phosphate acetyltransferase-acetate kinase pathway, acetyl-CoA => acetate (M00579)
- Pyruvate oxidation, pyruvate => acetyl-CoA (M00307)
- CAM (Crassulacean acid metabolism), light (M00169)
